One subsystem of EMBL GEMs Rhizobium selenitireducens ATCC BAA 1503, a genome-scale metabolic model of Rhizobium selenitireducens ATCC BAA 1503: 60 reactions and 74 genes.
The model file names no subsystems; reactions are grouped by the subsystem or pathway that their identifiers have in BiGG, VMH, KEGG or MetaCyc, so a group may be only a fragment of its pathway.

1. 3  AMP transport inout via proton symport
   3'-AMP [extracellular space] + H+ [extracellular space] <-> H+ [cytosol] + 3'-AMP [cytosol]

2. 3  CMP transport in via proton symport
   3'-cmp [extracellular space] + H+ [extracellular space] <-> H+ [cytosol] + 3'-cmp [cytosol]

3. Guanosine 3  phsophate transport inout via proton symport
   3'-GMP [extracellular space] + H+ [extracellular space] <-> H+ [cytosol] + 3'-GMP [cytosol]

4. 3  UMP transport in via proton symport
   3'-UMP [extracellular space] + H+ [extracellular space] <-> H+ [cytosol] + 3'-UMP [cytosol]

5. L asparagine reversible transport via proton symport
   L-Asparagine [extracellular space] + H+ [extracellular space] <-> L-Asparagine [cytosol] + H+ [cytosol]

6. Butanesulfonate transport via ABC system
   ATP [cytosol] + H2O [cytosol] + Butanesulfonate [extracellular space] -> ADP [cytosol] + H+ [cytosol] + Phosphate [cytosol] + Butanesulfonate [cytosol]
   Genes: WP_028736385.1 and WP_028736572.1 and WP_037173971.1

7. Calcium transport inout via proton antiporter
   Calcium [cytosol] + H+ [extracellular space] <-> H+ [cytosol] + Calcium [extracellular space]
   Genes: WP_028735662.1

8. Cadmium transport out via ABC system, EC 3.6.3.46
   ATP [cytosol] + Cadmium [cytosol] + H2O [cytosol] -> ADP [cytosol] + H+ [cytosol] + Phosphate [cytosol] + Cadmium [extracellular space]
   Genes: WP_051438946.1

9. Choline sulfate transport in via ABC system
   ATP [cytosol] + H2O [cytosol] + Choline sulfate [extracellular space] -> ADP [cytosol] + H+ [cytosol] + Phosphate [cytosol] + Choline sulfate [cytosol]

10. Cobalt (Co+2) transport via diffusion (extracellular to cytoplasm)
   Co2+ [cytosol] <-> Co2+ [extracellular space]
   Genes: WP_028736304.1

11. Copper export via ATPase, EC 3.6.3.4
   ATP [cytosol] + Cu2+ [cytosol] + H2O [cytosol] -> ADP [cytosol] + H+ [cytosol] + Phosphate [cytosol] + Cu2+ [extracellular space]
   Genes: WP_084638670.1

12. Dextrin transport in via proton symport
   H+ [extracellular space] + Dextrin [extracellular space] -> H+ [cytosol] + Dextrin [cytosol]

13. Dihydroxyacetone transport via facilitated diffusion
   Dihydroxyacetone [extracellular space] <-> Dihydroxyacetone [cytosol]

14. Ethanesulfonate transport via ABC system
   ATP [cytosol] + H2O [cytosol] + Ethanesulfonate [extracellular space] -> ADP [cytosol] + H+ [cytosol] + Phosphate [cytosol] + Ethanesulfonate [cytosol]
   Genes: WP_028736385.1 and WP_028736572.1 and WP_037173971.1

15. Iron (II) transport via ABC system
   ATP [cytosol] + H2O [cytosol] + Fe2+ [extracellular space] -> ADP [cytosol] + Fe2+ [cytosol] + H+ [cytosol] + Phosphate [cytosol]
   Genes: WP_028736248.1 or WP_028737296.1

16. D-fructose transport via PEP:Pyr PTS
   Phosphoenolpyruvate [cytosol] + D-Fructose [extracellular space] -> D-Fructose 1-phosphate [cytosol] + Pyruvate [cytosol]
   Genes: WP_028738768.1 or (WP_028738247.1 and WP_028738768.1 and WP_037173644.1)

17. D-galactose transport via ABC system, EC 3.6.3.17
   ATP [cytosol] + H2O [cytosol] + D-Galactose [extracellular space] -> ADP [cytosol] + D-Galactose [cytosol] + H+ [cytosol] + Phosphate [cytosol]
   Genes: WP_028738114.1

18. D-galactonate transport via proton symport, reversible
   D-Galactonate [extracellular space] + H+ [extracellular space] <-> D-Galactonate [cytosol] + H+ [cytosol]

19. Galactarate transport in via proton symport
   H+ [extracellular space] + D Galactarate [extracellular space] -> H+ [cytosol] + D Galactarate [cytosol]

20. D-glucose transport via ABC system, EC 3.6.3.17
   ATP [cytosol] + H2O [cytosol] + D-Glucose [extracellular space] -> ADP [cytosol] + D-Glucose [cytosol] + H+ [cytosol] + Phosphate [cytosol]
   Genes: WP_028739204.1 and WP_028739206.1 and WP_037174435.1

21. L-glutamine transport via ABC system, EC 3.6.3.21
   ATP [cytosol] + H2O [cytosol] + L-Glutamine [extracellular space] -> ADP [cytosol] + L-Glutamine [cytosol] + H+ [cytosol] + Phosphate [cytosol]
   Genes: (WP_028735692.1 and WP_028737373.1 and WP_028738937.1) or (WP_028737374.1 and WP_028737593.1 and WP_028737801.1)

22. L-glutamate transport via ABC system, EC 3.6.3.21
   ATP [cytosol] + H2O [cytosol] + L-Glutamate [extracellular space] -> ADP [cytosol] + L-Glutamate [cytosol] + H+ [cytosol] + Phosphate [cytosol]
   Genes: WP_028737521.1 and WP_028738937.1

23. Glycine transport via ABC system
   ATP [cytosol] + H2O [cytosol] + Glycine [periplasm] -> ADP [cytosol] + Glycine [cytosol] + H+ [cytosol] + Phosphate [cytosol]
   Genes: WP_028735010.1 and WP_028735011.1 and WP_028735013.1 and WP_051438744.1

24. Glycine betaine transport via proton symport, reversible
   Glycine betaine [extracellular space] + H+ [extracellular space] <-> Glycine betaine [cytosol] + H+ [cytosol]

25. Sn-Glycerol 3-phosphate transport via ABC system, EC 3.6.3.20
   ATP [cytosol] + H2O [cytosol] + Glycerol 3-phosphate [extracellular space] -> ADP [cytosol] + Glycerol 3-phosphate [cytosol] + H+ [cytosol] + Phosphate [cytosol]
   Genes: WP_028738725.1 and WP_028738726.1 and WP_028738727.1 and WP_051439153.1

26. GMP transport inout via proton symport
   GMP [extracellular space] + H+ [extracellular space] <-> GMP [cytosol] + H+ [cytosol]

27. Hexadecanoate transport via proton symport
   H+ [periplasm] + Hexadecanoate (n-C16:0) [periplasm] -> H+ [cytosol] + Hexadecanoate (n-C16:0) [cytosol]
   Genes: WP_084638540.1

28. Hexanesulfonate transport via ABC system
   ATP [cytosol] + H2O [cytosol] + Hexanesulfonate [extracellular space] -> ADP [cytosol] + H+ [cytosol] + Phosphate [cytosol] + Hexanesulfonate [cytosol]
   Genes: WP_028736385.1 and WP_028736572.1 and WP_037173971.1

29. Indoleacetaldehyde transport  extracellular
   Indole 3 acetaldehyde [cytosol] <-> Indole 3 acetaldehyde [extracellular space]

30. Isethionate transport via ABC system
   ATP [cytosol] + H2O [cytosol] + Isethionate [extracellular space] -> ADP [cytosol] + H+ [cytosol] + Phosphate [cytosol] + Isethionate [cytosol]
   Genes: WP_028736385.1 and WP_028736572.1 and WP_037173971.1

31. L lysine transport out via proton antiport reversible
   L-Lysine [cytosol] + H+ [extracellular space] -> H+ [cytosol] + L-Lysine [extracellular space]
   Genes: WP_028737228.1

32. Maltose transport via ABC system, EC 3.6.3.19
   ATP [cytosol] + H2O [cytosol] + Maltose [extracellular space] -> ADP [cytosol] + H+ [cytosol] + Maltose [cytosol] + Phosphate [cytosol]
   Genes: WP_028739204.1 and WP_028739206.1 and WP_037174435.1

33. MALTHPabc
   ATP [cytosol] + H2O [cytosol] + Maltoheptaose [extracellular space] -> ADP [cytosol] + H+ [cytosol] + Maltoheptaose [cytosol] + Phosphate [cytosol]
   Genes: WP_028739204.1 and WP_028739206.1 and WP_037174435.1

34. Mannotetraose transport via ABC transporter
   ATP [cytosol] + H2O [cytosol] + Mannotetraose [extracellular space] -> ADP [cytosol] + H+ [cytosol] + Phosphate [cytosol] + Mannotetraose [cytosol]

35. L-methionine transport via ABC system
   ATP [cytosol] + H2O [cytosol] + L-Methionine [extracellular space] -> ADP [cytosol] + H+ [cytosol] + L-Methionine [cytosol] + Phosphate [cytosol]
   Genes: WP_028736659.1 and WP_028736660.1 and WP_028738399.1

36. Magnesium transport via ABC system, EC 3.6.3.2
   ATP [cytosol] + H2O [cytosol] + Magnesium [extracellular space] -> ADP [cytosol] + H+ [cytosol] + Magnesium [cytosol] + Phosphate [cytosol]
   Genes: WP_084638509.1

37. Magnesium transport in/out via permease (no H+)
   Magnesium [extracellular space] -> Magnesium [cytosol]
   Genes: WP_028735144.1 or WP_028736304.1

38. Methanesulfonate transport via ABC system
   ATP [cytosol] + H2O [cytosol] + Methanesulfonate [extracellular space] -> ADP [cytosol] + H+ [cytosol] + Methanesulfonate [cytosol] + Phosphate [cytosol]
   Genes: WP_028736385.1 and WP_028736572.1 and WP_037173971.1

39. Nickel transport via ABC system, EC 3.6.3.24
   ATP [cytosol] + H2O [cytosol] + Nickel [extracellular space] -> ADP [cytosol] + H+ [cytosol] + Nickel [cytosol] + Phosphate [cytosol]

40. O-antigen unit (O5) translocase
   H+ [periplasm] + Undecaprenyl diphosphate galactose-rhamnose-mannose-abequose-acetyl [cytosol] -> H+ [cytosol] + Undecaprenyl diphosphate galactose-rhamnose-mannose-abequose-acetyl [periplasm]

41. O-antigen unit (O5) translocase
   Undecaprenyl diphosphate galactose-rhamnose-mannose-abequose-acetyl [periplasm] -> Undecaprenyl diphosphate galactose-rhamnose-mannose-abequose-acetyl [extracellular space]

42. Pdima translocase
   Phthiocerol dimycocerosate A (Mtb) [cytosol] -> Phthiocerol dimycocerosate A (Mtb) [extracellular space]

43. Phosphate transport via ABC system, EC 3.6.3.27
   ATP [cytosol] + H2O [cytosol] + Phosphate [extracellular space] -> ADP [cytosol] + H+ [cytosol] + 2 Phosphate [cytosol]
   Genes: WP_028738867.1

44. Phosphate transport in/out via three Na+ symporter
   3 Sodium [extracellular space] + Phosphate [extracellular space] -> 3 Sodium [cytosol] + Phosphate [cytosol]
   Genes: WP_028735219.1

45. Putrescine transport via ABC system, EC 3.6.3.31
   ATP [cytosol] + H2O [cytosol] + Putrescine [extracellular space] -> ADP [cytosol] + H+ [cytosol] + Phosphate [cytosol] + Putrescine [cytosol]
   Genes: (WP_028736693.1 and WP_028736694.1 and WP_028736695.1 and WP_028736696.1) or (WP_028738526.1 and WP_028738528.1 and WP_028738529.1 and WP_028739138.1) or (WP_028738528.1 and WP_028738529.1 and WP_028739138.1 and WP_037174418.1) or (WP_028738529.1 and WP_028739137.1 and WP_028739138.1 and WP_037174418.1) or (WP_028739063.1 and WP_028739064.1 and WP_028739065.1 and WP_028739066.1)

46. Agmatine/putrescine antiporter (periplasm)
   Putrescine [cytosol] + Agmatine [periplasm] <-> Agmatine [cytosol] + Putrescine [periplasm]
   Genes: WP_028735244.1

47. Raffinose transport in via proton symport
   H+ [extracellular space] + Raffinose [extracellular space] -> H+ [cytosol] + Raffinose [cytosol]

48. D-ribose transport via ABC system, EC 3.6.3.17
   ATP [cytosol] + H2O [cytosol] + D-Ribose [extracellular space] -> ADP [cytosol] + H+ [cytosol] + Phosphate [cytosol] + D-Ribose [cytosol]
   Genes: (WP_028739204.1 and WP_028739206.1 and WP_037174435.1) or (WP_028739213.1 and WP_028739214.1 and WP_028739215.1 and WP_037174438.1)

49. Sulfate transport in via proton symport
   H+ [extracellular space] + Sulfate [extracellular space] -> H+ [cytosol] + Sulfate [cytosol]
   Genes: WP_037172330.1

50. Spermidine transport via ABC system, EC 3.6.3.31
   ATP [cytosol] + H2O [cytosol] + Spermidine [extracellular space] -> ADP [cytosol] + H+ [cytosol] + Phosphate [cytosol] + Spermidine [cytosol]
   Genes: (WP_028736693.1 and WP_028736694.1 and WP_028736695.1 and WP_028736696.1) or (WP_028738526.1 and WP_028738528.1 and WP_028738529.1 and WP_028739138.1) or (WP_028738528.1 and WP_028738529.1 and WP_028739138.1 and WP_037174418.1) or (WP_028738529.1 and WP_028739137.1 and WP_028739138.1 and WP_037174418.1)

51. Sulfur diffusion
   Sulfur [extracellular space] <-> Sulfur [cytosol]
   Genes: none (spontaneous)

52. Sucrose ABC transporter (periplasm)
   ATP [cytosol] + H2O [cytosol] + Sucrose [periplasm] -> ADP [cytosol] + H+ [cytosol] + Phosphate [cytosol] + Sucrose [cytosol]
   Genes: WP_028739042.1 and WP_028739043.1 and WP_028739044.1 and WP_028739204.1

53. Sulfoacetate transport via ABC system
   ATP [cytosol] + H2O [cytosol] + Sulfoacetate [extracellular space] -> ADP [cytosol] + H+ [cytosol] + Phosphate [cytosol] + Sulfoacetate [cytosol]
   Genes: WP_028736385.1 and WP_028736572.1 and WP_037173971.1

54. Taurine transport via ABC system, EC 3.6.3.36
   ATP [cytosol] + H2O [cytosol] + Taurine [extracellular space] -> ADP [cytosol] + H+ [cytosol] + Phosphate [cytosol] + Taurine [cytosol]
   Genes: (WP_028736385.1 and WP_028736572.1 and WP_037173971.1) or (WP_028738391.1 and WP_028738392.1 and WP_084638649.1)

55. Thiamine transport via ABC system
   ATP [cytosol] + H2O [cytosol] + Thiamin [extracellular space] -> ADP [cytosol] + H+ [cytosol] + Phosphate [cytosol] + Thiamin [cytosol]
   Genes: WP_028737326.1 and WP_028737327.1 and WP_037173302.1

56. Trehalose  transport via ABC system
   ATP [cytosol] + H2O [cytosol] + Trehalose [extracellular space] -> ADP [cytosol] + H+ [cytosol] + Phosphate [cytosol] + Trehalose [cytosol]
   Genes: WP_028739204.1 and WP_028739206.1 and WP_037174435.1

57. Trehalose transport via PEP:Pyr PTS, EC 2.7.1.69
   Phosphoenolpyruvate [cytosol] + Trehalose [extracellular space] -> Pyruvate [cytosol] + Alpha,alpha'-Trehalose 6-phosphate [cytosol]

58. Xanthine transport in via proton symport
   H+ [extracellular space] + Xanthine [extracellular space] -> H+ [cytosol] + Xanthine [cytosol]
   Genes: WP_028735809.1

59. D-xylose transport via ABC system
   ATP [cytosol] + H2O [cytosol] + D-Xylose [extracellular space] -> ADP [cytosol] + H+ [cytosol] + Phosphate [cytosol] + D-Xylose [cytosol]
   Genes: (WP_028737051.1 and WP_028737835.1 and WP_028737836.1) or (WP_028739204.1 and WP_028739206.1 and WP_037174435.1)

60. D-xylose transport in via proton symport
   H+ [extracellular space] + D-Xylose [extracellular space] -> H+ [cytosol] + D-Xylose [cytosol]
   Genes: WP_084638521.1

Subsystem: Transport